One subsystem of 2702.172 (emmamglass/bacterialvaginosis_interactions), a genome-scale metabolic model of Gardnerella vaginalis: 6 reactions and 10 genes.
The model file names no subsystems; reactions are grouped by the subsystem or pathway that their identifiers have in BiGG, VMH, KEGG or MetaCyc, so a group may be only a fragment of its pathway.
The model names genes by KEGG entries, such as nop:Nos7524_1812. These are probably homologs, not this organism's own genes.

- Phenylpyruvate <=> enol-Phenylpyruvate in the cytosol. Phenylpyruvate keto-enol-isomerase (EC 5.3.2.1), encoded by nop:Nos7524_1812.
- 2-Phenylacetamide + H2O + H+ <=> NH3 + PACT in the cytosol. 2-phenylacetamide amidohydrolase (EC 3.5.1.4), encoded by lagg:B0E33_10030 or vei:Veis_0353.
- ATP + CoA + PACT => PPi + AMP + 2 H+ + Phenylacetyl-CoA in the cytosol. Phenylacetate-Coa Ligase (EC 6.2.1.30), encoded by dov:DSCO28_35770 or dwd:DSCW_47150 or dalk:DSCA_28400.
- L-Glutamate + Phenylpyruvate <=> 2-Oxoglutarate + L-Phenylalanine in the cytosol. Phenylalanine Transaminase (EC 2.6.1.1, 2.6.1.5, 2.6.1.57), encoded by gvh:HMPREF9231_1230 or gvg:HMPREF0421_21299.
- NAD + CoA + Acetaldehyde <=> NADH + Acetyl-CoA + H+ in the cytosol. Acetaldehyde Dehydrogenase (Acetylating) (EC 1.2.1.10), encoded by gvh:HMPREF9231_0240.
- Hippurate + H2O <=> Glycine + Benzoate in the cytosol. N-Benzoylglycine amidohydrolase (EC 3.5.1.32), encoded by spe:Spro_3206.

Subsystem: Phenylalanine metabolism